One subsystem of AGORA2 Escherichia coli DEC7E, a genome-scale metabolic model of Escherichia coli DEC7E, version 2.01: 582 reactions and 114 genes.

- ATP + H2O → ADP + H+ + phosphate in the cytosol. Demand for ATP, Cytosolic, no gene assigned.
- → DNA replication in the cytosol. DNA replication, encoded by (ECDEC7E_RS03505 or WP_001244106.1 or ECDEC7E_RS07490 or WP_000918827.1) and unknown gene and (WP_000072067.1 or ECDEC7E_RS03050) and ECDEC7E_RS04400 and ECDEC7E_RS21890 and (WP_001281242.1 or ECDEC7E_RS11640) and ECDEC7E_RS20430 and ECDEC7E_RS16570 and unknown genes and ECDEC7E_RS19735 and ECDEC7E_RS03820 and (ECDEC7E_RS02245 or WP_000126710.1 or ECDEC7E_RS04885) and unknown gene and ECDEC7E_RS17515 and ECDEC7E_RS07745 and unknown gene and ECDEC7E_RS10850 and ECDEC7E_RS07670 and unknown gene and ECDEC7E_RS03040 and unknown gene and (ECDEC7E_RS03035 or WP_000059111.1).
- → Protein biosynthesis in the cytosol. Protein biosynthesis, encoded by ECDEC7E_RS06295 and ECDEC7E_RS09920 and ECDEC7E_RS06365 and ECDEC7E_RS06285 and ECDEC7E_RS13640 and ECDEC7E_RS21965 and ECDEC7E_RS06335 and ECDEC7E_RS06900 and ECDEC7E_RS06395 and ECDEC7E_RS10355 and ECDEC7E_RS19725 and ECDEC7E_RS02685 and ECDEC7E_RS06895 and ECDEC7E_RS17565 and ECDEC7E_RS06310 and ECDEC7E_RS05960 and ECDEC7E_RS06345 and ECDEC7E_RS14375 and ECDEC7E_RS06280 and (WP_000004454.1 or ECDEC7E_RS06440) and ECDEC7E_RS0124900 and (ECDEC7E_RS06385 or ECDEC7E_RS21220) and ECDEC7E_RS05105 and ECDEC7E_RS21870 and ECDEC7E_RS06350 and ECDEC7E_RS03600 and ECDEC7E_RS06360 and ECDEC7E_RS06355 and ECDEC7E_RS06300 and ECDEC7E_RS06410 and ECDEC7E_RS18840 and ECDEC7E_RS14390 and unknown gene and ECDEC7E_RS01540 and ECDEC7E_RS06330 and ECDEC7E_RS09905 and ECDEC7E_RS06165 and ECDEC7E_RS06290 and ECDEC7E_RS01535 and ECDEC7E_RS10895 and ECDEC7E_RS01305 and unknown gene and ECDEC7E_RS06170 and (ECDEC7E_RS0122920 or ECDEC7E_RS03815) and ECDEC7E_RS14385 and ECDEC7E_RS06375 and unknown gene and ECDEC7E_RS06400 and ECDEC7E_RS06320 and ECDEC7E_RS14760 and ECDEC7E_RS06370 and ECDEC7E_RS02690 and ECDEC7E_RS09450 and ECDEC7E_RS07495 and ECDEC7E_RS14370 and ECDEC7E_RS06705 and ECDEC7E_RS20190 and ECDEC7E_RS05100 and ECDEC7E_RS12235 and ECDEC7E_RS0122730 and ECDEC7E_RS22680 and unknown gene and ECDEC7E_RS03595 and ECDEC7E_RS01545 and ECDEC7E_RS06315 and ECDEC7E_RS02695 and ECDEC7E_RS18655 and ECDEC7E_RS14380 and ECDEC7E_RS06710 and ECDEC7E_RS03030 and ECDEC7E_RS06995 and ECDEC7E_RS06325 and ECDEC7E_RS13595 and ECDEC7E_RS06305 and (ECDEC7E_RS01900 or ECDEC7E_RS08465) and ECDEC7E_RS06340 and ECDEC7E_RS06390.
- → RNA transcription in the cytosol. RNA transcription, encoded by ECDEC7E_RS09915 and (WP_000437375.1 or ECDEC7E_RS07485) and unknown gene and ECDEC7E_RS07540 and ECDEC7E_RS11195 and (ECDEC7E_RS03025 or WP_000239730.1) and ECDEC7E_RS10095 and ECDEC7E_RS02675 and (ECDEC7E_RS06975 or WP_001031059.1) and unknown gene and ECDEC7E_RS02680 and unknown gene and ECDEC7E_RS06405.
Boundary reactions, cytosol, leaves the system: 4-Hydroxy-benzyl alcohol; 5-deoxyribose; 5-Methylthio-D-ribose; S-Adenosyl-4-methylthio-2-oxobutanoate; glycolaldehyde; Hydroquinone; Sodium; Biotin; 5-Deoxyadenosine; glycine betaine; KDO(2)-lipid IV(A) with laurate; [ThiS protein].
Boundary reactions, cytosol, both ways: 4,5-dihydroxy-2,3-pentanedione; Produced biomass; 5,6-Dimethylbenzimidazole; Sulfur; Thiocarboxy-[ThiS protein].
Boundary reactions, extracellular space, both ways: 1,5-Diaminopentane; 1-hydroxy S-ibuprofen; 1-hydroxy S-ibuprofen-glucuronide; 1-OH-midazolam-glucuronide; 1-OH-midazolam; 2-Dehydro-3-deoxy-D-gluconate; 2-Demethylmenaquinone 8; 2-hydroxy-atorvastatin-acid / ortho-hydroxy-atorvastatin acid; 2-hydroxy-atorvastatin-acyl-glucuronide; 2-hydroxy-atorvastatin-lactone / ortho-hydroxy-atorvastatin lactone; 2-hydroxy-atorvastatin-lactone-glucuronide; 2-hydroxy-S-ibuprofen; 2-hydroxy S-ibuprofen-glucuronide; 2-Oxobutanoate; 2-Hydroxycarbamazepine; 2-Hydroxy Carbamazepine Glucuronide; 2-Hydroxymetronidazole; 2-Hydroxymetronidazole Glucuronide; L-dopa; 3-hydroxy S-ibuprofen; 3-hydroxy S-ibuprofen-glucuronide; 3-methoxy-acetaminophen; 3-Hydroxycarbamazepine; 3-Hydroxy Carbamazepine Glucuronide; 3-Hydroxydesloratadine; 3-Hydroxydesloratadine Glucuronide; 3-Hydroxy N-Desethylamiodarone (3-Hydroxy_MDEA) (M8); 3-Hydroxy N-Desethylamiodarone Glucuronide (3-Hydroxy_MDEA_Glc) (M15); 3-Hydroxymorphinan; 3-Hydroxymorphinan O-Glucuronide; 4-Aminobutanoate; 4-Aminobenzoate; 4-Dehydroxytempol; 4-Dehydroxytempol 1-O-Glucuronide; 4-OH-midazolam-glucuronide; (4-hydroxyphenyl)acetaldehyde; 4-Hydroxydiclofenac; 4-Hydroxydiclofenac Glucuronide; 4-Hydroxybenzyl Ketoprofen; 4-Hydroxybenzyl Ketoprofen Glucuronide; 4-Hydroxy Levamisole (M1); 4-Hydroxy Levamisole Glucuronide; 4-Hydroxymethamphetamine; 4-Hydroxymethamphetamine Glucuronide; 4-Hydroxypropanolol; 4-Hydroxypropranolol Glucuronide; 4-Hydroxytriazolam; 4-Hydroxy Triazolam Glucuronide; 4-Hydroxyvoriconazole; 4-Hydroxyvoriconazole Glucuronide; 4-OH-midazolam; 5-Aminosalicylic Acid (Mesalamine); 5-Fluorouracil; 5-Methyltetrahydrofolate; 5-Hydroxy-Sulfapyridine; 5-Hydroxy-Sulfapyridine-O-Glucuronide; 5-hydroxy-fluvastatin; 5-hydroxy-fluvastatin-glucuronide; 6-beta-OH-gliclazide; 6-beta-OH-gliclazide-glucuronide; 6-hydroxy-fluvastatin; 6-hydroxy-fluvastatin-glucuronide; 7-Aminoclonazepam; 7-beta-OH-gliclazide; 7-beta-OH-gliclazide-glucuronide; 7-Dehydrochenodeoxycholate; 3alpha,12alpha-Dihydroxy-7-oxo-5beta-cholanate; 7-hydroxy-Efavirenz; 7-hydroxy-Efavirenz Glucuronide; 8,14-Dihydroxyefavirenz; 8,14-Dihydroxyefavirenz Glucuronide; 8-hydroxy-Efavirenz; 8-hydroxy-Efavirenz Glucuronide; chenodeoxycholate; L-cysteate(1-); N-Hydroxylated Phenacetin; N-Hydroxylated Phenacetin Glucuronide; R-6-Hydroxywarfarin; R-6-Hydroxywarfarin Glucuronate; R-7-Hydroxywarfarin; R-7-Hydroxy Warfarin Glucuronate; R-8-Hydroxywarfarin; R-8-Hydroxywarfarin Glucuronate; S-4-Hydroxywarfarin; S-4-Hydroxywarfarin Glucuronate; S-6-Hydroxywarfarin; S-6-Hydroxywarfarin Glucuronate; Acetate; N-Acetyl-5-Aminosalicylic Acid; Acetyl 4-Aminobenzoylglycine; Acetyl 4-Aminobenzoylglycine Glucuronide; Acetoacetate; Acetaldehyde; N-acetyl-D-glucosamine; N-Acetylisoniazid; acetaminophen/ paracetamol; Acetaminophen Glucuronide; Acetaminophen glucuronide; Adenosine; Adenosylcobalamin; 2-Oxoglutarate; D-alanine; L-alanine; L-alanyl-L-aspartate; L-alanyl-L-glutamine; L-alanyl-L-glutamate; L-alanylglycine; L-alanyl-L-histidine; L-alanyl-L-leucine; L-alanyl-L-threonine; Allantoin; 4-Hydroxyalprazolam; 4-Hydroxyalprazolam Glucuronide; Alpha-Hydroxyalprazolam; Alpha-Hydroxyalprazolam Glucuronide; Desmethylalfentanil (AM14); Desmethylalfentanil Glucuronide (AM14 Glucuronide); AM1c (cyclosporine); AM1c-glucuronide (cyclosporine); N-(4-Hydroxyphenyl)Propanamide (AM5); N-(4-Hydroxyphenyl)Propanamide Glucuronide (AM5 Glucuronide); Desmethylnoralfentanil (AM6); Desmethylnoralfentanil Glucuronide (AM6 Glucuronide); Amiodarone; Carboxylamiodarone (M12); Carboxylamiodarone Glucuronide (M19); Amiodarone Glucuronide (M16); 4-Aminobenzoylglycine; 4-Aminobenzoylglycine Glucuronide; Oxidation Product Of M3 M6; Amantadine M6 Glucuronide; 7-Amino Nitrozepam; L-arabinose; Arbutin; L-arginine; L-asparagine; arsenite; arsenate; L-aspartate; atorvastatin-acid; atorvastatin-acyl-glucuronide / G2; atorvastatin-ether-glucuronide -G1; atorvastatin-lactone; atorvastatin-lactone-ether-glucuronide / G3; (Bis-(P-Hydroxyphenyl)-Pyridyl-2-Methane; Bis-(P-Hydroxy-Phenyl)-Pyridyl-2-Methane Glucuronide; BILR 355; BILR M10; BILR M12; BILR M14.
Boundary reactions, extracellular space, both ways: BILR M15; BILR M16; BILR M7; Bosentan; Bosentan Glucuronide; Biotin; Butyrate; butanesulfonate; benzoate; Benzoic Acid Glucuronide; Benzamide; calcium(2+); S-carboxy ibuprofen; S-carboxy ibuprofen glucuronide; Cob(I)alamin; Cob(II)alamin; Carbamazepine; Carbamazepine Glucuronide; Cadmium; CD6168; CD6168 Glucuronide; cellobiose; L-cysteinylglycine; Chloramphenicol; Chloramphenicol 3-Glucuronide; Choline; Cholate; Citrate; Chloride; Celecoxib; Carboxycelecoxib; Carboxycelecoxib Glucuronide; Celecoxib Glucuronide; Clopidogrel Carboxylic Acid; Clopidogrel Acyl-Beta-D-Glucuronide; Carbon dioxide; Co2+; L-Carnitine; cerivastatin-M1; cerivastatin-M23; cytosine; crotonobetaine; Cu2+; cerivastatin-M1-glucuronide; cerivastatin-M23-glucuronide; Cyanate; Cytidine; Clonazepam; Deaminated Amiodarone (M5); Deaminated Amiodarone Glucuronide (M14); 2-deoxyadenosine; Diclofenac; Diclofenac Acyl Glucuronide; deoxycholic acid; Deoxycytidine; Di-N-Desethylamiodarone (DDEA); Di-N-Desethylamiodarone Glucuronide Conjugate (DDEA_Glc); Desmethylastemizole; Desmethylastemozole Glucuronide; Gemcitabine; 2,2-Difluorodeoxyuridine; glycochenodeoxycholate; Deoxyguanosine; 5,6-Dihydro-5-fluorouracil; 2,3-dihydroxicinnamic acid; 3-(2,3-Dihydroxyphenyl)propanoate; Digoxin; Digoxin 16-Glucuronide; Deoxyinosine; Deleobuvir; Deleobuvir Glucuronide; Dimethylamine; Dimethyl sulfide; Dimethyl sulfoxide; 5-O-Desmethyl Donepezil; 6-O-Desmethyldonepezil; Donepezil Metabolite M11; Donepezil Metabolite M12; Donepezil Metabolite M13; Donepezil Metabolite M14; Donepezil Metabolite M9; Etravarine Dihydroxylated (M4, M5, M6); Etravarine Dihydroxylated Glucuronide; Dihydroxyvoriconazole; Dihydroxyvoriconazole Glucuronide; Dopamine; 2-deoxy-D-ribose; Deoxyuridine; Dextrorphan; Dextrorphan O-Glucuronide; Efavirenz; Efavirenz Glucuronide; Eltrombopag; Eltrombopag Glucuronide (M2); Eltrombopag M3 (Glucuronide Conjugate); Eltrombopag M4 (Glucuronide Conjugate); Estradiol c; 17beta-estradiol 3-glucosiduronic acid; Estriol c; 16-Glucuronide-estriol; Estrone cytosol; estrone 3-glucosiduronic acid; Ethanolamine; ethanesulfonate; Ethanol; Ezetimibe; Ezetimibe Glucuronide; formaldehyde; 5-Fluorocytosine; Fe2+; Fe3+; Ferrichrome; Folate; Formate; D-Fructose; D-Fructuronate; L-Fucose 1-phosphate; Fumarate; fluvastatin; fluvstatin-glucuronide; des-isopropyl-dihydro-fluvastatin-tetranor; des-isopropyl-dihydro-fluvastatin-tetranor-glucuronide; D-Glucose 6-phosphate; D-Galactose; D-Galactarate; D-Galactonate; galactitol; D-Galacturonate; D-Glucosamine; gamma-butyrobetaine; glycocholate; glucuronide-conjugate of 3-methoxy-acetaminophen; D-glucose; D-gluconate; D-glucarate(2-); D-glucuronate; L-glutamine; Galantamine; Galantamine Glucuronide; L-glutamate; Glycine; Glycyl-L-asparagine; Glycyl-L-aspartate; glycine betaine; Glycerol; Glycerol 3-phosphate; glycolate; Gly-Cys; Glycyl-L-glutamine; Glycyl-L-glutamate.
Boundary reactions, extracellular space, both ways: Glycylleucine; Glycyl-L-methionine; Glycylphenylalanine; Glycylproline; Glycyl-L-tyrosine; Gemfibrozil; Gemfibrozil 1-O-Beta-Glucuronide; Gemfibrozil M1 (4-Ring Hydroxylated Metabolite); Gemfibrozil M2 (Benzyl Alcohol Metabolite); Gemfibrozil M3 (Benzoic Acid Metabolite); M3 Glucuronide; M2 Glucuronide; M1 Glucuronide; Guanosine; glucuronide-thiomethyl-acetaminophen conjugate; proton; Hydrogen; Water; Hexadecanoate (n-C16:0); hexanesulfonate; Hg2+; L-histidine; Hesperetin; Hesperetin 3,7-Diglucuronide; Hesperetin 3-O-Glucuronide (Aglycone Of Hesperidin); Hesperetin 3-O-Sulfate; Hesperetin 3-O-Glucuronide 7-Sulfate; Hesperetin 7-O-Glucuronide (Aglycone Of Hesperidin); Hesperetin 7-O-Sulfate; Hesperetin 7-O-Glucuronide 3-Sulfate; Hypoxanthine; ibuprofen-S; ibuprofen acyl glucuronide; L-Idonate; L-isoleucine; Indomethacin; Indomethacin Glucuronide; indole-3-acetate; Indole; Inosine; Indinavir; Indanyl Glucuronide M1; Isethionic acid; Isoniazid; Isosorbide 5-Mononitrate; Isosorbide 5-Mononitrate 2-Beta-D-Glucuronide; potassium; Ketoprofen (2-(3-Benzoylphenyl)Propionic Acid); Ketoprofen Glucuronide; D-lactate; L-lactate; Lactulose; Lactose; L-leucine; Losartan-E3174/ losartan-M6; Losartan; Losartan-N1-glucuronide; Losartan-M4 (glucuronide derivative); Losartan-N2-glucuronide / Losartan-M7; L-lysine; L-malate; Maltose; Maltohexaose; maltotriose; D-Mannose; D-Mannose 6-phosphate; mannotriose (beta-1,4); Midazolam; Midazolam Glucuronide; Midazolam-Glucuronide; Melibiose; methanol; D-Methionine; L-methionine; L-methionyl-L-alanine; L-methionine-R-sulfoxide; L-Methionine Sulfoxide; magnesium; Misonidazole; Misonidazole Glucuronide; Mn2+; D-Mannitol; 3-(n-Morpholino)Propanesulfonic Acid; Menaquinone 7; Menaquinone 8; Morphine; Morphine 3-Glucuronide; Morphine 6-Glucuronide; methanesulfonate; Metronidazole; Metronidazole Beta-D-Glucuronide; Sodium; Nicotinate; Nicotinamide; Nitrosochloramphenicol; Ammonium; NMN; Nitrite; Nitrate; Nisoldipine (M5); Nisoldipine (M5) Glucuronide; Norverapamil; Norverapamil Glucuronide; Nitrazepam, Benzalin, Neozepam; O2; octadecanoate (n-C18:0); O-Desmethylepigalantamine; O-Desmethylepigalantamine Glucuronide; O-Desmethylgalantamine; O-Desmethylgalantamine Glucuronide; Etravarine Monohydroxylated (M1, M2, M3); Etravarine Monohydroxylated Glucuronide (M7); P-Hydroxyphenobarbital; Phenobarbital O-Glucuronide; Ornithine; oxalate(2-); phenylacetate; Lead; p-Cresol; L-phenylalanine; Protoheme; p-hydroxyphenylpropionic acid; 3-(3-Hydroxyphenyl)Propionate Glucuronide; Phenacetin Glucuronide; hydrogenphosphate; Pimelate; (R)-Pantothenate; Propionate; Diphosphate; Phenylpropanoate; L-proline; Probenecid; Probenecid Acyl Beta-D-Glucuronide; Prontosil; Prontosil Glucuronide; Propranolol; Propranolol Glucuronide; Paroxetine Mi; Paroxetine Mii; Paroxetine Mii Glucuronide; Paroxetine Mi Glucuronide; Putrescine; pitavastatin; pitavastatin-glucuronide; pravastatin; pravastatin glucuronide; Pyridoxamine; Pyridoxal; Pyridoxine; R406.
Boundary reactions, extracellular space, both ways: Lactam N-Glucuronide Of R406; R529; Glucuronide R529; R788 (Fostamatinib); Regorafenib; regorafenib-N-ß-glucuronide; Repaglinide; Repaglinide Acyl-Beta-D-Glucuronide; D-ribose; Riboflavin; SKF 104557 (N-Despropyl Ropinirole); SKF 104557 Carbamyl Glucuronide; SKF 96990; SKF 96990 Glucuronide; Hydroxy Ropinirole; SKF 89124 Glucuronide; rosuvastatin; rosuvastatin-glucuronide; Salicin; Sb-611855 (Intermediate Of M3); Sb_Y (Intermediate Of M4); D-glucitol; SCH 488128; SCH 57871; SCH 57871 Glucuronide; selenate; selenite; D-serine; L-serine; Nw 1689 (N-Dealkylated Safinamide); Nw 1689 Acyl Glucuronide; Sulfathiazole; Sulfathiazole Glucuronide; Siroheme; simvastatin-acyl-glucuronide; 2-Sulfamoylacetylphenol; 2-Sulfamoylacetylphenol Glucuronide; simvastatin dihydroxy acid form; SN-38; SN38 glucuronide; sulfate; Spermidine; Sulfinpyrazone; Sulfinpyrazone Glucuronide; Sulfinpyrazone Sulfone; Sulfinpyrazone Sulfone Glucuronide; Sitagliptin; Sitagliptin M3 (Ether Glucuronide Conjugate Of A Hydroxylated Derivative); Sitagliptin M4 (N-Carbomyl Glucuronide Conjugate); Stachyose; Succinate; Sucrose; sulfoacetate; D-Tagaturonate; N-(2-Methyl-3-Chlorophenyl)-Anthranilic Acid; Taurine; taurocholate; taurochenodeoxycholate; Taurodeoxycholic acid; Troglitazone; Troglitazone Glucuronide; 5,6,7,8-Tetrahydrofolate; Thiamin; L-threonine; thiomethyl-sulphoxide-conjugate-acetaminophen; Thymidine; Tolfenamic Acid; Tolfenamic Acid 1A; Tolfenamic Acid 1B; Tolfenamic Acid 1X; Tolfenamic Acid 2; Tolfenamic Acid 2A; Tolfenamic Acid 3; Tolfenamic Acid 4; N-(2-Hydroxymethyl-3-Chlorophenyl)-Anthranilic Acid; N-(2-Hydroxymethyl-3-Chloro-4-Hydroxyphenyl)-Anthranilic Acid; N-(2-Formyl-3-Chlorophenyl) Anthranilic Acid; N-(2-Methyl-3- Chloro-4-Hydroxyphenyl)-Anthranilic Acid; Tolfenamic Acid M4A; N-(2-Methyl-3-Chloro-5-Hydroxyphenyl)-Anthranilic Acid; Tolfenamic Acid M5A; Tolfenamic Acid M5B; N-(2-Carboxy-3-Chlorophenyl)-Anthranilic Acid; N-(2-Methyl-3-Chloro-4-Metoxyphenyl)-Anthranilic Acid; Telmisartan; Telmisartan Glucuronide; trimethylamine; thiomethyl-conjugate-acetaminophen; Trimethylamine N-oxide; Tolcapone; Tolcapone N-Acetyl Amino Metabolite; Tolcapone N-Acetyl Amino Glucuronide; Tolcapone Amine Derivative; Tolcapone Amine Glucuronide; Tolcapone 3-Beta-D-Glucuronide; Tempol 1-O-Glucuronide And 4-O-Glucoside; Tempol 4-O-Glucoside; Tempol 4-O-Glucuronide; Tempol Hydroxylamine; Trehalose; L-tryptophan; thiomethyl-sulphoxide-acetaminophen-glucuronide; thiosulfate(2-); tetradecanoate (n-C14:0); L-tyrosine; uracil; Uridine; L-valine; Xanthine; aldehydo-D-xylose; Zinc.

Genes: ECDEC7E_RS03505, WP_001244106.1, ECDEC7E_RS07490, WP_000918827.1, WP_000072067.1, ECDEC7E_RS03050, ECDEC7E_RS04400, ECDEC7E_RS21890, WP_001281242.1, ECDEC7E_RS11640, ECDEC7E_RS20430, ECDEC7E_RS16570, ECDEC7E_RS19735, ECDEC7E_RS03820, ECDEC7E_RS02245, WP_000126710.1, ECDEC7E_RS04885, ECDEC7E_RS17515, ECDEC7E_RS07745, ECDEC7E_RS10850, ECDEC7E_RS07670, ECDEC7E_RS03040, ECDEC7E_RS03035, WP_000059111.1, ECDEC7E_RS06295, ECDEC7E_RS09920, ECDEC7E_RS06365, ECDEC7E_RS06285, ECDEC7E_RS13640, ECDEC7E_RS21965, ECDEC7E_RS06335, ECDEC7E_RS06900, ECDEC7E_RS06395, ECDEC7E_RS10355, ECDEC7E_RS19725, ECDEC7E_RS02685, ECDEC7E_RS06895, ECDEC7E_RS17565, ECDEC7E_RS06310, ECDEC7E_RS05960, ECDEC7E_RS06345, ECDEC7E_RS14375, ECDEC7E_RS06280, WP_000004454.1, ECDEC7E_RS06440, ECDEC7E_RS0124900, ECDEC7E_RS06385, ECDEC7E_RS21220, ECDEC7E_RS05105, ECDEC7E_RS21870, ECDEC7E_RS06350, ECDEC7E_RS03600, ECDEC7E_RS06360, ECDEC7E_RS06355, ECDEC7E_RS06300, ECDEC7E_RS06410, ECDEC7E_RS18840, ECDEC7E_RS14390, ECDEC7E_RS01540, ECDEC7E_RS06330, ECDEC7E_RS09905, ECDEC7E_RS06165, ECDEC7E_RS06290, ECDEC7E_RS01535, ECDEC7E_RS10895, ECDEC7E_RS01305, ECDEC7E_RS06170, ECDEC7E_RS0122920, ECDEC7E_RS03815, ECDEC7E_RS14385, ECDEC7E_RS06375, ECDEC7E_RS06400, ECDEC7E_RS06320, ECDEC7E_RS14760, ECDEC7E_RS06370, ECDEC7E_RS02690, ECDEC7E_RS09450, ECDEC7E_RS07495, ECDEC7E_RS14370, ECDEC7E_RS06705, ECDEC7E_RS20190, ECDEC7E_RS05100, ECDEC7E_RS12235, ECDEC7E_RS0122730, ECDEC7E_RS22680, ECDEC7E_RS03595, ECDEC7E_RS01545, ECDEC7E_RS06315, ECDEC7E_RS02695, ECDEC7E_RS18655, ECDEC7E_RS14380, ECDEC7E_RS06710, ECDEC7E_RS03030, ECDEC7E_RS06995, ECDEC7E_RS06325, ECDEC7E_RS13595, ECDEC7E_RS06305, ECDEC7E_RS01900, ECDEC7E_RS08465, ECDEC7E_RS06340, ECDEC7E_RS06390, ECDEC7E_RS09915, WP_000437375.1, ECDEC7E_RS07485, ECDEC7E_RS07540, ECDEC7E_RS11195, ECDEC7E_RS03025, WP_000239730.1, ECDEC7E_RS10095, ECDEC7E_RS02675, ECDEC7E_RS06975, WP_001031059.1, ECDEC7E_RS02680, ECDEC7E_RS06405

Subsystem: Exchange/demand reaction